One subsystem of Lactobacillus paracasei N1115 (Tjmoutinho/Lactobacillus), a genome-scale metabolic model of Lacticaseibacillus paracasei N1115: 10 reactions and 7 genes.
The model file names no subsystems; reactions are grouped by the subsystem or pathway that their identifiers have in BiGG, VMH, KEGG or MetaCyc, so a group may be only a fragment of its pathway.

- ATP + L-Glutamate <=> ADP + L-Glutamyl 5-phosphate in the cytosol. ATP:L-glutamate 5-phosphotransferase (EC 2.7.2.11), encoded by 1446494_._3_._peg_._2293.
- NADPH + H+ + L-Glutamyl 5-phosphate => NADP + Phosphate + L-Glutamate5-semialdehyde in the cytosol. L-glutamate-5-semialdehyde:NADP+ 5-oxidoreductase (phosphorylating) (EC 1.2.1.41), encoded by 1446494_._3_._peg_._2292.
- L-Glutamate5-semialdehyde => H2O + H+ + 1-Pyrroline-5-carboxylate in the cytosol. L-glutamate 5-semialdehyde dehydratase (spontaneous), no gene assigned.
- NADP + L-Proline <=> NADPH + 2 H+ + 1-Pyrroline-5-carboxylate in the cytosol. L-Proline:NADP+ 5-oxidoreductase (EC 1.5.1.2), encoded by 1446494_._3_._peg_._962.
- NAD + L-Proline <=> NADH + 2 H+ + 1-Pyrroline-5-carboxylate in the cytosol. L-Proline:NAD+ 5-oxidoreductase (EC 1.5.1.2), encoded by 1446494_._3_._peg_._962.
- L-Glutamate + L-Glutamate5-semialdehyde => 2-Oxoglutarate + Ornithine in the cytosol. L-Ornithine:2-oxo-acid aminotransferase (EC 2.6.1.13), no gene assigned.
- Ornithine + H+ => CO2 + Putrescine in the cytosol. L-ornithine carboxy-lyase (putrescine-forming) (EC 4.1.1.17), encoded by 1446494_._3_._peg_._1112 or 1446494_._3_._peg_._2901.
- H2O + NADP + gamma-glutamyl-gamma-butyraldehyde => NADPH + 2 H+ + gamma-Glutamyl-GABA in the cytosol. gamma-glutamyl-gamma aminobutyric acid dehydrogenase (EC 1.2.1.-), encoded by 1446494_._3_._peg_._2904.
- H2O + NAD + 4-Aminobutanal => NADH + 2 H+ + GABA in the cytosol. 4-aminobutanal:NAD+ 1-oxidoreductase (EC 1.2.1.-, 1.2.1.19, 1.2.1.3), encoded by 1446494_._3_._peg_._2904 or 1446494_._3_._peg_._2360.
- H2O + NAD + gamma-glutamyl-gamma-butyraldehyde => NADH + 2 H+ + gamma-Glutamyl-GABA in the cytosol. rxn05126 (EC 1.2.1.-), encoded by 1446494_._3_._peg_._2904.

Subsystem: Arginine and proline metabolism